Citrate cycle (TCA cycle) in Porphyromonas gingivalis A7A1-28
Subsystem of 1403338.3 (emmamglass/Bacterial_Pathogens_GENRE_Database), a genome-scale metabolic model of Porphyromonas gingivalis A7A1-28. It holds 4 reactions and 7 genes.
The model file names no subsystems; reactions are grouped by the subsystem or pathway that their identifiers have in BiGG, VMH, KEGG or MetaCyc, so a group may be only a fragment of its pathway.
Gene identifiers with a prefix, such as crx:CRECT_0496, appear to be sequence matches in KEGG and can belong to other species.

- ATP + Pyruvate + H2CO3 -> ADP + Phosphate + Oxaloacetate + H+ in the cytosol. Pyruvic Carboxylase (EC 6.4.1.1), encoded by crx:CRECT_0496 or pgi:PG_0249.
- NAD + L-Malate <-> NADH + Oxaloacetate + H+ in the cytosol. Malate Dehydrogenase (Nad) (EC 1.1.1.299, 1.1.1.37), encoded by pgn:PGN_1880.
- Succinate + Q <-> QH2 + Fumarate in the cytosol. Complex_II (EC 1.3.5.1), encoded by pgi:PG_1614 or pgi:PG_1616 or pgn:PGN_0497.
- L-Malate <-> H2O + Fumarate in the cytosol. Fumarate Hydratase (EC 4.2.1.2), encoded by pgn:PGN_0893.

Genes: crx:CRECT_0496, pgi:PG_0249, pgi:PG_1614, pgi:PG_1616, pgn:PGN_0497, pgn:PGN_0893, pgn:PGN_1880